Purine catabolism in Escherichia coli NCCP15657
Subsystem of AGORA2 Escherichia coli NCCP15657, a genome-scale metabolic model of Escherichia coli NCCP15657, version 2.01. It holds 17 reactions and 25 genes.

reaction | equation | compartment | EC | gene rule | PMID
5aizc decarboxylase | 5-amino-1-(5-phospho-D-ribosyl)imidazole-4-carboxylate + H+ → 5-amino-1-(5-phospho-D-ribosyl)imidazole + CO2 | cytosol | 4.1.1.21 | (WAK_RS0119205 and WAK_RS0119200) or WAK_RS0119200 or WAK_RS0119205 | -
5-Hydroxyisourate amidohydrolase | 5-Hydroxyisourate + H2O ⇌ 5-Hydroxy-2-oxo-4-ureido-2,5-dihydro-1H-imidazole-5-carboxylate + H+ | cytosol | - | WP_000126556.1 or WAK_RS0116150 | -
Adenosine Deaminase | Adenosine + H2O + H+ → Inosine + Ammonium | cytosol | 3.5.4.4 | WP_000567490.1 or WAK_RS0124695 | -
Purine-Nucleoside Phosphorylase (Inosine) | Inosine + phosphate ⇌ Hypoxanthine + alpha-D-Ribose 1-phosphate | cytosol | 2.4.2.1, 2.4.2.15 | WAK_RS0102285 or WAK_RS0111025 or (WP_000084573.1 or WP_000224877.1) | -
Purine-Nucleoside Phosphorylase (Deoxyinosine) | Deoxyinosine + phosphate ⇌ 2-Deoxy-D-ribose 1-phosphate + Hypoxanthine | cytosol | 2.4.2.1, 2.4.2.4 | WAK_RS0102285 or WAK_RS0111025 or (WP_000224877.1 or WP_000084573.1) | -
Purine-Nucleoside Phosphorylase (Deoxyadenosine) | 2-deoxyadenosine + phosphate ⇌ 2-Deoxy-D-ribose 1-phosphate + Adenine | cytosol | 2.4.2.1 | WAK_RS0102285 or WAK_RS0111025 or (WP_000084573.1 or WP_000224877.1) | -
Purine-Nucleoside Phosphorylase (Deoxyguanosine) | Deoxyguanosine + phosphate ⇌ 2-Deoxy-D-ribose 1-phosphate + Guanine | cytosol | 2.4.2.1, 2.4.2.4 | WAK_RS0102285 or WAK_RS0111025 or (WP_000084573.1 or WP_000224877.1) | -
Guanine Deaminase | Guanine + H2O + H+ → Ammonium + Xanthine | cytosol | 3.5.4.3 | (WP_001295158.1 or WAK_RS0113335) or (WP_000567490.1 or WAK_RS0124695) | -
Xanthine phosphoribosyltransferase, reversible | Diphosphate + Xanthosine 5-phosphate ⇌ 5-Phospho-alpha-D-ribose 1-diphosphate + Xanthine | cytosol | 2.4.2.22, 2.4.2.8 | WAK_RS0102965 or WAK_RS0117985 or WP_001291990.1 | -
Xanthine:NAD+ Oxidoreductase | H2O + NAD+ + Xanthine → H+ + NADH + Urate | cytosol | 1.17.1.4 | WAK_RS0118035 or (WAK_RS0113260 and WAK_RS0113255 and WAK_RS0113250) | -
Purine-Nucleoside Phosphorylase (Guanosine) | Guanosine + phosphate ⇌ Guanine + alpha-D-Ribose 1-phosphate | cytosol | 2.4.2.1, 2.4.2.15 | WAK_RS0102285 or WAK_RS0111025 or (WP_000224877.1 or WP_000084573.1) | -
Purine nucleoside:orthophosphate ribosyltransferase | Nebularine + phosphate ⇌ Purine + alpha-D-Ribose 1-phosphate | cytosol | - | WP_000224877.1 or WP_000084573.1 | -
adenosine hydrolase | Adenosine + H2O → Adenine + D-ribose | cytosol | 3.2.2.8 | WAK_RS0109865 or WAK_RS0102510 | -
allantoinase | Allantoin + H2O → allantoate + H+ | cytosol | 3.5.2.5 | WAK_RS0119150 | -
5-Nucleotidase (IMP) | H2O + IMP → Inosine + phosphate | cytosol | 3.1.3.5, 3.1.3.99 | WAK_RS0119000 | -
ureidoglycolate dehydrogenase | NAD+ + (-)-Ureidoglycolate → H+ + NADH + Oxalureate | cytosol | 1.1.1.154 | (WP_000703896.1 or WAK_RS0119175) or (WP_000703896.1 or WAK_RS0119175) | -
(S)-urdglyc[c]:nad[c]P+ oxidoreductase | NADP+ + (-)-Ureidoglycolate ⇌ H+ + NADPH + Oxalureate | cytosol | 1.1.1.154 | (WAK_RS0119175 or WP_000703896.1) or (WAK_RS0119175 or WP_000703896.1) | -